Novobiocin biosynthesis in Streptococcus suis S735
Subsystem of Path2Models BMID000000142805, a genome-scale metabolic model of Streptococcus suis S735. It holds 2 reactions and 2 genes.
The model assigns no subsystems; reactions are grouped by the KEGG pathway of their KEGG reaction, so a group may be only a fragment of its pathway. Arrows are two-way because the pipeline did not curate directions.

reaction | equation | compartment | EC | gene rule | PMID
MNXR32524_i: L-tyrosine:2-oxoglutarate aminotransferase | 2-oxoglutarate + L-tyrosine zwitterion <-> 3-(4-hydroxyphenyl)pyruvate + L-glutamate | intracellular | 2.6.1.1, 2.6.1.5, 2.6.1.57, 2.6.1.9 | YYK_03660 | -
MNXR4402_i: Prephenate:NAD+ oxidoreductase(decarboxylating) | prephenate + NAD(+) <-> NADH(2-) + CO(2) + 3-(4-hydroxyphenyl)pyruvate | intracellular | 1.3.1.12, 1.3.1.43, 1.3.1.52 | YYK_05220 | -

Genes: YYK_03660, YYK_05220